Exopolysaccharide biosynthesis - Salmonella enterica subsp. enterica serovar Bareilly
KEGG pathway seeb00543
Organism: Salmonella enterica subsp. enterica serovar Bareilly (Prokaryotes > Bacteria > Enterobacteria > Salmonella)
The steps and any description are KEGG's general ones. This genome's genes are matched to them by orthology.
Class: Metabolism > Glycan biosynthesis and metabolism

Extracellular polysaccharides or exopolysaccharides (EPS) are diverse macromolecules synthesized by microorganisms and secreted into the surrounding environment. Major parts of biofilms for bacterial communities are formed by exopolysaccharides, such as colonic acid, alginate, Psl polysaccharide, poly-N-acetyl-glucosamine and vibrio polysaccharide. Other examples of EPSs include amylovoran and stewartan in plant-pathogenic bacteria, as well as industrially used xanthan.

Genes
* SEEB0189_008990: UDP-glucose lipid carrier transferase [K03606; EC 2.7.8.31]
* SEEB0189_008975: glycosyl transferase [K03208]
* SEEB0189_008955: acyl transferase [K03818; EC 2.3.1.-]
* SEEB0189_008950: glycosyl transferase [K13683; EC 2.4.-.-]
* SEEB0189_008940: glycosyl transferase [K13684; EC 2.4.-.-]
* SEEB0189_008935: acyl transferase [K03819; EC 2.3.1.-]
* SEEB0189_008930: glycosyl transferase [K25875]
* SEEB0189_009005: colanic acid biosynthesis glycosyltransferase WcaL [K16703; EC 2.4.-.-]
* SEEB0189_009000: colanic acid biosynthesis protein [K16710]
* SEEB0189_022745: UDP-phosphate alpha-N-acetylglucosaminyl 1-phosphate transferase [K02851; EC 2.7.8.33, 2.7.8.35]
* SEEB0189_022690: UDP-N-acetyl-D-mannosaminuronic acid transferase [K02852; EC 2.4.1.180]
* SEEB0189_022700: 4-alpha-L-fucosyltransferase [K12582; EC 2.4.1.325]
* cysE (SEEB0189_001370): serine acetyltransferase [K00640; EC 2.3.1.30]
